One subsystem of SGB_010 (petemeng/metagenomics-best-practices), a genome-scale metabolic model of an organism or community that the file does not name: 9 reactions and 8 genes.

1. chorismate pyruvate-lyase (4-hydroxybenzoate-forming), EC 4.1.3.40
   Chorismate => Pyruvate + 4-Hydroxybenzoate  (cytosol)
   Genes: SGB_010__k141_42662_8

2. beta-ribofuranosylaminobenzene-5'-phosphate synthase, EC 2.4.2.54
   PRPP + 4-Hydroxybenzoate => PPi + CO2 + (1S)-1,4-anhydro-1-(4-hydroxyphenyl)-5-O-phosphonato-D-ribitol  (cytosol)
   Genes: SGB_010__k141_47662_8

3. 4-(beta-D-ribofuranosyl)hydroxybenzene 5'-phosphate ligase
   ATP + L-Aspartate + (1S)-1,4-anhydro-1-(4-hydroxyphenyl)-5-O-phosphonato-D-ribitol => Phosphate + 2 H+ + ADP + 4-(beta-D-ribofuranosyl)-N-succinylaminobenzene 5'-phosphate  (cytosol)
   Genes: SGB_010__k141_42662_44

4. 4-(beta-D-ribofuranosyl)-N-succinylaminobenzene 5'-phosphate lyase, EC 4.3.2.-
   4-(beta-D-ribofuranosyl)-N-succinylaminobenzene 5'-phosphate => Fumarate + (1S)-1-(4-aminophenyl)-1,4-anhydro-5-O-phosphonato-D-ribitol  (cytosol)
   Genes: SGB_010__k141_30050_1

5. 7,8-dihydropterin-6-yl-methyl-4-(?-D-ribofuranosyl)aminobenzene 5'-phosphate synthase, EC 2.5.1.105
   [1-(2-amino-7-methyl-4-oxo-7,8-dihydro-3H-pteridin-6-yl)]ethyl diphosphate + (1S)-1-(4-aminophenyl)-1,4-anhydro-5-O-phosphonato-D-ribitol => PPi + [1-(2-amino-7-methyl-4-oxo-7,8-dihydro-3H-pteridin-6-yl)]ethyl-4-(beta-D-ribofuranosyl)aminobenzene 5'-phosphate  (cytosol)
   Genes: SGB_010__k141_26265_10

6. rxn02430, EC 1.5.99.15
   NADP + H4MPT <=> H+ + NADPH + 7,8-Dihydromethanopterin  (cytosol)
   Genes: SGB_010__k141_21780_47

7. 2-amino-4-hydroxy-6-(D-erythro-1,2,3-trihydroxypropyl)-7,8-dihydropteridine glycolaldehyde-lyase, EC 4.1.2.25
   Dihydroneopterin => Glycolaldehyde + 6-hydroxymethyl dihydropterin  (cytosol)
   Genes: SGB_010__k141_7626_100

8. ATP:2-amino-4-hydroxy-6-hydroxymethyl-7,8-dihydropteridine 6'-pyrophosphotransferase, EC 2.7.6.3
   ATP + 6-hydroxymethyl dihydropterin => H+ + AMP + 2-Amino-4-hydroxy-6-hydroxymethyl-7-8-dihydropteridinediphosphate  (cytosol)
   Genes: SGB_010__k141_57727_13

9. 2-amino-4-hydroxy-6-hydroxymethyldihydropteridine diphosphokinase, EC 2.7.6.3
   ATP + 2-amino-6-[1-hydroxyethyl]-7-methyl-7,8-dihydropterin => 2 H+ + AMP + [1-(2-amino-7-methyl-4-oxo-7,8-dihydro-3H-pteridin-6-yl)]ethyl diphosphate  (cytosol)
   Genes: SGB_010__k141_57727_13

Genes: SGB_010__k141_42662_8, SGB_010__k141_21780_47, SGB_010__k141_57727_13, SGB_010__k141_7626_100, SGB_010__k141_47662_8, SGB_010__k141_42662_44, SGB_010__k141_30050_1, SGB_010__k141_26265_10

Subsystem: tetrahydromethanopterin biosynthesis